Aromatic Compound degradation in an organism or community that the file does not name
Subsystem of AP022324 (sDiegoMart/coralme), a genome-scale metabolic model of an organism or community that the file does not name. It holds 3 reactions and 2 genes.
The model file names no subsystems; reactions are grouped by the subsystem or pathway that their identifiers have in BiGG, VMH, KEGG or MetaCyc, so a group may be only a fragment of its pathway.

1. P-cresol transport vis diffusion (extra-organism to periplasm)
   P-Cresol [periplasm] <-> P-Cresol [extracellular space]

2. Benzyl alcohol dehydrogenase, EC 1.1.1.1, 1.1.1.21, 1.1.1.90
   NAD+ + Benzyl alcohol -> H+ + NADH + Benzaldehyde  (cytosol)
   Genes: pWW0_128

3. Benzaldehyde dehydrogenase, EC 1.2.1.28, 1.2.1.29
   H2O + NAD+ + Benzaldehyde -> 2 H+ + NADH + Benzoate  (cytosol)
   Genes: pWW0_131

Genes: pWW0_128, pWW0_131